1897032.0 (lanl/friendlyNets): Vitamin B6 metabolism
Organism: Firmicutes bacterium CAG:24053_14
5 reactions and 3 genes.
The model file names no subsystems; reactions are grouped by the subsystem or pathway that their identifiers have in BiGG, VMH, KEGG or MetaCyc, so a group may be only a fragment of its pathway.

1. ATP:pyridoxal 5'-phosphotransferase, EC 2.7.1.35
   Pyridoxal + ATP => Pyridoxal phosphate + ADP + H+  (cytosol)
   Genes: OLA41309.1

2. O-Phospho-4-hydroxy-L-threonine phospho-lyase (adding water), EC 4.2.3.1
   4-(Phosphonooxy)-threonine + H2O => 4-Hydroxy-L-threonine + Phosphate  (cytosol)
   Genes: OLA40478.1

3. ATP:pyridoxine 5'-phosphotransferase, EC 2.7.1.-, 2.7.1.35
   Pyridoxol + ATP => Pyridoxine phosphate + ADP + H+  (cytosol)
   Genes: OLA41309.1

4. ATP:pyridoxal 5'-phosphotransferase, EC 2.7.1.35
   PM + ATP => Pyridoxamine phosphate + ADP + H+  (cytosol)
   Genes: OLA41309.1

5. O-Phospho-4-hydroxy-L-threonine:2-oxoglutarate aminotransferase, EC 2.6.1.52
   2-Oxoglutarate + 4-(Phosphonooxy)-threonine <=> 2-Oxo-3-hydroxy-4-phosphobutanoate + L-Glutamate  (cytosol)
   Genes: OLA43828.1

Genes: OLA41309.1, OLA40478.1, OLA43828.1